Arginine and proline metabolism in Lacticaseibacillus rhamnosus
Subsystem of Lactobacillus rhamnosus strain Lrh27 (Tjmoutinho/Lactobacillus), a genome-scale metabolic model of Lacticaseibacillus rhamnosus. It holds 12 reactions and 9 genes.
The model file names no subsystems; reactions are grouped by the subsystem or pathway that their identifiers have in BiGG, VMH, KEGG or MetaCyc, so a group may be only a fragment of its pathway.

1. ATP:L-glutamate 5-phosphotransferase (rxn00179_c), EC 2.7.2.11
   ATP + L-Glutamate ⇌ ADP + L-Glutamyl 5-phosphate  (cytosol)
   Genes: 47715_._159_._peg_._2088

2. L-glutamate-5-semialdehyde:NADP+ 5-oxidoreductase (phosphorylating) (rxn02373_c), EC 1.2.1.41
   NADPH + H+ + L-Glutamyl 5-phosphate → NADP + Phosphate + L-Glutamate5-semialdehyde  (cytosol)
   Genes: 47715_._159_._peg_._2087

3. L-glutamate 5-semialdehyde dehydratase (spontaneous) (rxn02374_c)
   L-Glutamate5-semialdehyde → H2O + H+ + 1-Pyrroline-5-carboxylate  (cytosol)

4. L-Proline:NADP+ 5-oxidoreductase (rxn00931_c), EC 1.5.1.2
   NADP + L-Proline ⇌ NADPH + 2 H+ + 1-Pyrroline-5-carboxylate  (cytosol)
   Genes: 47715_._159_._peg_._1917

5. L-Proline:NAD+ 5-oxidoreductase (rxn00929_c), EC 1.5.1.2
   NAD + L-Proline ⇌ NADH + 2 H+ + 1-Pyrroline-5-carboxylate  (cytosol)
   Genes: 47715_._159_._peg_._1917

6. L-Ornithine:2-oxo-acid aminotransferase (rxn00467_c), EC 2.6.1.13
   L-Glutamate + L-Glutamate5-semialdehyde → 2-Oxoglutarate + Ornithine  (cytosol)

7. L-ornithine carboxy-lyase (putrescine-forming) (rxn00470_c), EC 4.1.1.17
   Ornithine + H+ → CO2 + Putrescine  (cytosol)
   Genes: 47715_._159_._peg_._835 or 47715_._159_._peg_._912

8. L-Arginine:4-aminobutanoate amidinotransferase (rxn01461_c), EC 2.1.4.1
   L-Arginine + GABA ⇌ Ornithine + 4-Guanidinobutanoate  (cytosol)
   Genes: 47715_._159_._peg_._1958 or 47715_._159_._peg_._3035

9. gamma-glutamyl-gamma aminobutyric acid dehydrogenase (rxn05127_c), EC 1.2.1.-
   H2O + NADP + gamma-glutamyl-gamma-butyraldehyde → NADPH + 2 H+ + gamma-Glutamyl-GABA  (cytosol)
   Genes: 47715_._159_._peg_._908

10. 4-Guanidinobutanamide amidohydrolase (rxn02275_c), EC 3.5.1.4
   H2O + 4-Guanidinobutanamide → NH3 + 4-Guanidinobutanoate  (cytosol)
   Genes: 47715_._159_._peg_._2497

11. 4-aminobutanal:NAD+ 1-oxidoreductase (rxn01851_c), EC 1.2.1.-, 1.2.1.19, 1.2.1.3
   H2O + NAD + 4-Aminobutanal → NADH + 2 H+ + GABA  (cytosol)
   Genes: 47715_._159_._peg_._908

12. rxn05126 (rxn05126_c), EC 1.2.1.-
   H2O + NAD + gamma-glutamyl-gamma-butyraldehyde → NADH + 2 H+ + gamma-Glutamyl-GABA  (cytosol)
   Genes: 47715_._159_._peg_._908

Genes: 47715_._159_._peg_._2088, 47715_._159_._peg_._835, 47715_._159_._peg_._912, 47715_._159_._peg_._908, 47715_._159_._peg_._2497, 47715_._159_._peg_._1917, 47715_._159_._peg_._1958, 47715_._159_._peg_._3035, 47715_._159_._peg_._2087